TCA cycle VIII (Chlamydia) in an organism or community that the file does not name
Subsystem of BT (cumbof/muODE), a genome-scale metabolic model of an organism or community that the file does not name. It holds 20 reactions and 14 genes.

- NAD + L-Malate <=> H+ + NADH + Oxaloacetate in the cytosol. (S)-malate:NAD+ oxidoreductase (EC 1.1.1.37), encoded by CP092641_1_1806. KEGG R00342; MetaNetX MNXR101439.
- 2-Oxoglutarate + L-Aspartate <=> L-Glutamate + Oxaloacetate in the cytosol. L-Aspartate:2-oxoglutarate aminotransferase (EC 2.6.1.1, 2.6.1.57, 2.6.1.27), encoded by CP092641_1_1259 or CP092641_1_1607 or CP092641_1_274 or CP092641_1_3452. KEGG R00355; MetaNetX MNXR96079.
- 2-Oxoglutarate + L-Phenylalanine <=> L-Glutamate + Phenylpyruvate in the cytosol. L-Phenylalanine:2-oxoglutarate aminotransferase (EC 2.6.1.1, 2.6.1.57, 2.6.1.27), encoded by CP092641_1_1259 or CP092641_1_1607 or CP092641_1_274 or CP092641_1_3452. MetaNetX MNXR102631.
- 2-Oxoglutarate + L-Tyrosine <=> L-Glutamate + p-hydroxyphenylpyruvate in the cytosol. L-Tyrosine:2-oxoglutarate aminotransferase (EC 2.6.1.1, 2.6.1.57, 2.6.1.27), encoded by CP092641_1_1259 or CP092641_1_1607 or CP092641_1_274 or CP092641_1_3452. KEGG R00734; MetaNetX MNXR105000.
- 2-Oxoglutarate + L-Cysteine <=> L-Glutamate + Mercaptopyruvate in the cytosol. L-Cysteine:2-oxoglutarate aminotransferase (EC 2.6.1.1, 2.6.1.57, 2.6.1.27), encoded by CP092641_1_1259 or CP092641_1_1607 or CP092641_1_274 or CP092641_1_3452. KEGG R00895, R00896; MetaNetX MNXR96990.
- 2-Oxoglutarate + L-Cysteate <=> L-Glutamate + 3-Sulfopyruvate in the cytosol. L-Cysteate:2-oxoglutarate aminotransferase (EC 2.6.1.1, 2.6.1.57, 2.6.1.27), encoded by CP092641_1_1259 or CP092641_1_1607 or CP092641_1_274 or CP092641_1_3452. KEGG R02433; MetaNetX MNXR95161.
- 2-Oxoglutarate + 3-Sulfinoalanine <=> L-Glutamate + 3-Sulfinopyruvate in the cytosol. 3-Sulfino-L-alanine:2-oxoglutarate aminotransferase (EC 2.6.1.1, 2.6.1.57, 2.6.1.27), encoded by CP092641_1_1259 or CP092641_1_1607 or CP092641_1_274 or CP092641_1_3452. KEGG R02619; MetaNetX MNXR107620.
- 2-Oxoglutarate + (2S,4R)-2-amino-4-hydroxypentanedioate <=> L-Glutamate + (2R)-2-hydroxy-4-oxopentanedioate in the cytosol. L-erythro-4-Hydroxyglutamate:2-oxoglutarate aminotransferase (EC 2.6.1.1, 2.6.1.57, 2.6.1.27), encoded by CP092641_1_1259 or CP092641_1_1607 or CP092641_1_274 or CP092641_1_3452.
- L-Malate <=> H2O + Fumarate in the cytosol. (S)-malate hydro-lyase (fumarate-forming) (EC 4.2.1.2), encoded by CP092641_1_116 or CP092641_1_612. KEGG R01082; MetaNetX MNXR99705.
- Fumarate + Menaquinol 8 => Succinate + Menaquinone 8 in the cytosol. fumarate reductase (EC 1.3.5.1), encoded by CP092641_1_1062.
- ATP + CoA + Succinate <=> ADP + Phosphate + Succinyl-CoA in the cytosol. Succinate:CoA ligase (ADP-forming) (EC 6.2.1.5), encoded by CP092641_1_3506 and CP092641_1_3507. KEGG R00405; MetaNetX MNXR104635.
- Succinate + Ubiquinone-8 => Fumarate + Ubiquinol-8 in the cytosol. fumarate reductase complex (i.e. FRD, involved in anaerobic respiration, repressed in aerobic respiration) (EC 1.3.5.1), encoded by CP092641_1_1062.
- Fumarate + 2-Demethylmenaquinol 8 => Succinate + 2-Demethylmenaquinone 8 in the cytosol. fumarate reductase (EC 1.3.5.1), encoded by CP092641_1_1062.
- Succinate + Ubiquinone-6 => Fumarate + Ubiquinol-6 in the cytosol. Succinic dehydrogenase (EC 1.3.5.1), encoded by CP092641_1_1062.
- Fumarate + Menaquinol6 => Succinate + Menaquinone6 in the cytosol. fumarate reductase (EC 1.3.5.1), encoded by CP092641_1_1062.
- Fumarate [cytosol] + mql7 [extracellular space] <=> Succinate [cytosol] + Menaquinone 7 [extracellular space]. succinate dehydrogenase (menaquinol 7:0 proton) (EC 1.3.5.1), encoded by CP092641_1_1062.
- Fumarate [cytosol] + methymenaquinol 7 [extracellular space] => Succinate [cytosol] + methylmenaquinone 7 [extracellular space]. succinate dehydrogenase (methylmenaquinol 7: 0proton) (EC 1.3.5.1), encoded by CP092641_1_1062.
- H+ + ATP + CoA + Itaconate <=> ADP + Phosphate + Itaconyl-CoA in the cytosol. Itaconate:CoA ligase (ADP-forming) (EC 6.2.1.5), encoded by CP092641_1_3506 and CP092641_1_3507. KEGG R02404; MetaNetX MNXR100884.
- NAD + 3-(3,5-Diiodo-4-hydroxyphenyl)lactate <=> H+ + NADH + 3,5-Diiodo-4-hydroxyphenylpyruvate in the cytosol. 3-(3,5-Diiodo-4-hydroxyphenyl)lactate:NAD+ oxidoreductase (EC 1.1.1.37), encoded by CP092641_1_1806. KEGG R03431; MetaNetX MNXR108165.
- NAD + 2-Oxoglutarate + CoA => CO2 + NADH + Succinyl-CoA in the cytosol. 2-Oxoglutarate dehydrogenase complex (EC 1.8.1.4), encoded by CP092641_1_1064 or CP092641_1_3020 or CP092641_1_3022 or CP092641_1_4277. KEGG R08549; MetaNetX MNXR95655.

Genes: CP092641_1_1806, CP092641_1_1259, CP092641_1_1607, CP092641_1_274, CP092641_1_3452, CP092641_1_3506, CP092641_1_3507, CP092641_1_116, CP092641_1_612, CP092641_1_1064, CP092641_1_3020, CP092641_1_3022, CP092641_1_4277, CP092641_1_1062